MD2 (SystemsBioinformatics/pub-data): MetaDraft reactions usr-iYO844 (part 2 of 2)
Organism: Lactiplantibacillus plantarum WCFS1
239 reactions and 124 genes.

- ATP + L-Phenylalanine + L-Threonine → ADP + H+ + Phosphate + Thr Phe in the cytosol. L amino acid ligase  Thr Phe, encoded by lp_0493 [lp_0493_BSU_37710].
- H+ [extracellular space] + L-Isoleucine [extracellular space] → H+ [cytosol] + L-Isoleucine [cytosol]. L isoleucine reversible transport via proton symport, encoded by lp_3185 [lp_3185_BSU_26710].
- ATP + L-Isoleucine + L-Serine → ADP + H+ + Phosphate + Ser Ile in the cytosol. L amino acid ligase  Ser Ile, encoded by lp_0493 [lp_0493_BSU_37710].
- 2 D-Glucose 1-phosphate → D Glucose 1 6 bisphosphate + D-Glucose in the cytosol. Glucose 1 phosphate phosphodismutase, encoded by lp_0027 [lp_0027_BSU_34550].
- ATP + DCMP ⇌ ADP + DCDP in the cytosol. Cytidylate kinase (dCMP) (EC 2.7.4.13, 2.7.4.14, 2.7.4.25), encoded by lp_1883 [lp_1883_BSU_22890].
- ATP + DCDP ⇌ ADP + DCTP in the cytosol. Nucleoside-diphosphate kinase (ATP:dCDP) (EC 2.7.4.6), encoded by lp_0242 [lp_0242_BSU_22730].
- H2O + Alpha Methyl D glucoside → D-Glucose + Methanol in the extracellular space. Beta glucosidase  methyl alpha D glucoside (EC 3.2.1.21), encoded by lp_3525 [lp_3525_BSU_39260].
- ATP [cytosol] + L-Carnitine [extracellular space] + H2O [cytosol] → ADP [cytosol] + L-Carnitine [cytosol] + H+ [cytosol] + Phosphate [cytosol]. L-carnitine transport via ABC system, encoded by lp_1608 [lp_1608_BSU_33820] and lp_1609 [lp_1609_BSU_33810] and lp_1610 [lp_1610_BSU_33800] and lp_1607 [lp_1607_BSU_33830].
- 5-amino-1-(5-phospho-D-ribosyl)imidazole + ATP + CO2 + H2O → 5-amino-1-(5-phospho-D-ribosyl)imidazole-4-carboxylate + ADP + 2 H+ + Phosphate in the cytosol. Phosphoribosylaminoimidazole carboxylase  ATP dependent, encoded by lp_2728 [lp_2728_BSU_06430] and lp_2729 [lp_2729_BSU_06420].
- 2400 D-Alanine + 2400 ATP + 2400 CDPglycerol + Diglucosyl 1 2 diacylglycerol + 2400 H2O → 2400 AMP + 2400 CMP + 4800 H+ + Lipoteichoic acid n24 linked D alanine substituted + 2400 Diphosphate in the cytosol. Lipoteichoic acid synthesis  n24   unliked  D alanine substituted, encoded by lp_2019 [lp_2019_BSU_38500] and lp_2017 [lp_2017_BSU_38520].
- 2-keto-4-methylthiobutyrate + L-Aspartate → L-Methionine + Oxaloacetate in the cytosol. 2 keto 4 methylthiobutyrate transamination, encoded by lp_0339 [lp_0339_BSU_13580].
- ATP [cytosol] + H2O [cytosol] + L-Methionine [extracellular space] → ADP [cytosol] + H+ [cytosol] + L-Methionine [cytosol] + Phosphate [cytosol]. L-methionine transport via ABC system, encoded by (lp_1745 [lp_1745_LLMG_RS01760] and lp_1744 [lp_1744_LLMG_RS01755]) or (lp_1745 [lp_1745_LLMG_RS01760] and lp_1744 [lp_1744_LLMG_RS01755]) or (lp_1746 [lp_1746_LLMG_RS01750] and lp_1744 [lp_1744_LLMG_RS01755] and lp_1745 [lp_1745_LLMG_RS01760]) or (lp_1745 [lp_1745_LLMG_RS01760] and lp_1744 [lp_1744_LLMG_RS01755]).
- H2O + NAD+ + Pentadecanal → 2 H+ + NADH + Pentadecanoate C150 in the cytosol. Aldehyde dehydrogenase  pentadecanal  NAD, encoded by lp_0047 [lp_0047_BSU_39860].
- Hydrogen sulfide + O-Succinyl-L-homoserine → L-Homocysteine + Succinate in the cytosol. O succinylhomoserine lyase  H2S (EC 2.5.1.-, 2.5.1.48), encoded by lp_2634 [lp_2634_BSU_11870].
- 5-Methyltetrahydrofolate + L-Homocysteine → H+ + L-Methionine + 5,6,7,8-Tetrahydrofolate in the cytosol. Methionine synthase (EC 2.1.1.13), encoded by lp_1375 [lp_1375_BSU_13180].
- L-Homocysteine + L-Serine → L-Cystathionine + H2O in the cytosol. Cystathionine beta synthase (EC 4.2.1.22), encoded by lp_0256 [lp_0256_BSU_27260].
- O-Acetyl-L-serine + Thiosulfate → Acetate + S-Sulfo-L-cysteine in the cytosol. O-acetyl-L-serine sulfhydrylase (EC 2.5.1.47), encoded by lp_2634 [lp_2634_BSU_11870].
- Methanethiol + O-Succinyl-L-homoserine → H+ + L-Methionine + Succinate in the cytosol. O succinylhomoserine lyase  methanethiol (EC 4.2.99.9), encoded by lp_2634 [lp_2634_BSU_11870].
- H2O + Raffinose → D-Fructose + Melibiose in the cytosol. Raffinose hydrolyzing enzyme (EC 3.2.1.26), encoded by lp_0187 [lp_0187_BSU_38040].
- H+ [extracellular space] + L-Leucine [extracellular space] ⇌ H+ [cytosol] + L-Leucine [cytosol]. L leucine reversible transport via proton symport, encoded by lp_3185 [lp_3185_BSU_26710].
- ATP + L-Leucine + L-Serine → ADP + H+ + Phosphate + Ser Leu in the cytosol. L amino acid ligase  ser leu, encoded by lp_0493 [lp_0493_BSU_37710].
- ATP + Glycine + L-Leucine → ADP + Gly Leu + H+ + Phosphate in the cytosol. L amino acid ligase  Gly Leu, encoded by lp_0493 [lp_0493_BSU_37710].
- ATP + L-Leucine + L-Threonine → ADP + H+ + Phosphate + Thr Leu in the cytosol. L amino acid ligase  Thr Leu, encoded by lp_0493 [lp_0493_BSU_37710].
- Glyceraldehyde 3-phosphate + Sedoheptulose 7-phosphate ⇌ D-Erythrose 4-phosphate + D-Fructose 6-phosphate in the cytosol. Transaldolase (EC 2.2.1.2), encoded by lp_3539 [lp_3539_BSU_37110].
- 2-Phosphoglycolate + H2O → Glycolate + Phosphate in the cytosol. Phosphoglycolate phosphatase (EC 3.1.3.18), encoded by lp_3078 [lp_3078_BSU_09240].
- H2O + Imidazole 4 acetaldehyde + NAD+ → 2 H+ + Imidazole 4 acetate + NADH in the cytosol. Aldehyde dehydrogenase  NAD (EC 1.2.1.3), encoded by lp_0047 [lp_0047_BSU_39860].
- UDP-N-acetyl-D-glucosamine ⇌ UDP-N-acetyl-D-mannosamine in the cytosol. UDP-N-acetylglucosamine 2-epimerase (EC 5.1.3.14), encoded by lp_1173 [lp_1173_BSU_35660].
- 45 D-Alanine + 45 ATP + 45 CDPglycerol + 45 H2O + UDP-N-acetyl-D-glucosamine + UDP-N-acetyl-D-mannosamine → 45 AMP + 45 CMP + Glycerol teichoic acid n45 unlinked D ala substituted + 91 H+ + 45 Diphosphate + UDP + UMP in the cytosol. Glycerol teichoic acid  n45   unlinked  D ala substituted, encoded by lp_0344 [lp_0344_BSU_35700] and lp_2019 [lp_2019_BSU_38500] and lp_2017 [lp_2017_BSU_38520] and lp_0343 [lp_0343_BSU_35710] and lp_0268 [lp_0268_BSU_35720] and lp_1977 [lp_1977_BSU_35760] and lp_0564 [lp_0564_BSU_35750].
- 45 CDPglycerol + H2O + UDP-N-acetyl-D-glucosamine + UDP-N-acetyl-D-mannosamine + 45 UDPglucose → 45 CMP + Glycerol teichoic acid n45 unlinked glucose substituted + 91 H+ + 46 UDP + UMP in the cytosol. Glycerol teichoic acid  n45   unlinked  glucose substituted, encoded by lp_0344 [lp_0344_BSU_35700] and lp_0343 [lp_0343_BSU_35710] and lp_0268 [lp_0268_BSU_35720] and lp_1977 [lp_1977_BSU_35760] and lp_0564 [lp_0564_BSU_35750].
- 45 CDPglycerol + UDP-N-acetyl-D-glucosamine + UDP-N-acetyl-D-mannosamine → 45 CMP + Glycerol teichoic acid n45 unlinked unsubstituted + 46 H+ + UDP + UMP in the cytosol. Glycerol teichoic acid  n45   unlinked  unsubstituted, encoded by lp_0344 [lp_0344_BSU_35700] and lp_0343 [lp_0343_BSU_35710] and lp_0268 [lp_0268_BSU_35720] and lp_1977 [lp_1977_BSU_35760] and lp_0564 [lp_0564_BSU_35750].
- ATP + 2 L-Threonine → ADP + H+ + Phosphate + Thr Thr in the cytosol. L amino acid ligase  Thr Thr, encoded by lp_0493 [lp_0493_BSU_37710].
- H2O + Sucrose → D-Fructose + D-Glucose in the cytosol. Sucrose hydrolyzing enzyme (EC 3.2.1.10, 3.2.1.20, 3.2.1.26, 3.2.1.48), encoded by lp_0189 [lp_0189_BSU_34560].
- 2 Isobutyryl-CoA + O2 → 2 2-Methylprop-2-enoyl-CoA + 2 H2O in the cytosol. Acyl CoA dehydrogenase  isobutyryl CoA (EC 1.3.99.2), encoded by lp_0163 [lp_0163_BSU_18260].
- ATP [cytosol] + Gly Met [extracellular space] + H2O [cytosol] → ADP [cytosol] + Gly Met [cytosol] + H+ [cytosol] + Phosphate [cytosol]. Dipeptide transport via ABC system  gly met, encoded by lp_0201 [lp_0201_BSU_12960] and lp_1264 [lp_1264_BSU_12950] and lp_1263 [lp_1263_BSU_12940] and lp_1262 [lp_1262_BSU_12930].
- Glycolaldehyde + H2O + NAD+ → Glycolate + 2 H+ + NADH in the cytosol. Glycolaldehyde dehydrogenase (EC 1.2.1.21), encoded by lp_0047 [lp_0047_BSU_39860].
- Aminoacetaldehyde + H2O + NAD+ → Glycine + H+ + NADH in the cytosol. Aldehyde dehydrogenase  aminoacetaldehyde  NAD, encoded by lp_0047 [lp_0047_BSU_39860].
- ATP + Glycine + L-Threonine → Thr Gly + ADP + H+ + Phosphate in the cytosol. L amino acid ligase  thr gly, encoded by lp_0493 [lp_0493_BSU_37710].
- ATP + Glycine + L-Serine → L Serylglycine + ADP + H+ + Phosphate in the cytosol. L amino acid ligase  L serylglycine, encoded by lp_0493 [lp_0493_BSU_37710].
- ATP + 2 Glycine → ADP + Glycylglycine + H+ + Phosphate in the cytosol. L amino acid ligase  L glycine L glycine, encoded by lp_0493 [lp_0493_BSU_37710].
- ATP + L-Cysteine + Glycine → ADP + Gly Cys + H+ + Phosphate in the cytosol. L amino acid ligase  Gly Cys, encoded by lp_0493 [lp_0493_BSU_37710].
- ATP + L-Glutamine + Glycine → ADP + Gly Gln + H+ + Phosphate in the cytosol. L amino acid ligase  gly gln, encoded by lp_0493 [lp_0493_BSU_37710].
- ATP + Glycine + L-Phenylalanine → ADP + Gly Phe + H+ + Phosphate in the cytosol. L amino acid ligase  gly phe, encoded by lp_0493 [lp_0493_BSU_37710].
- ATP + Glycine + L-Tyrosine → ADP + Gly Try + H+ + Phosphate in the cytosol. L amino acid ligase  gly tyr, encoded by lp_0493 [lp_0493_BSU_37710].
- D-Mannose 1-phosphate ⇌ D-Mannose 6-phosphate in the cytosol. Phosphomannomutase (EC 5.4.2.8), encoded by lp_0764 [lp_0764_BSU_09310].
- H2O + Maltoheptaose → D-Glucose + Maltohexaose in the cytosol. Maltodextrin glucosidase (maltoheptaose) (EC 3.2.1.20), encoded by lp_0189 [lp_0189_BSU_34560].
- H2O + Maltohexaose → D-Glucose + Maltopentaose in the cytosol. Maltodextrin glucosidase (maltohexaose) (EC 3.2.1.20), encoded by lp_0189 [lp_0189_BSU_34560].
- H2O + Maltopentaose → D-Glucose + Maltotetraose in the cytosol. Maltodextrin glucosidase (maltopentaose) (EC 3.2.1.20, 3.2.1.74), encoded by lp_0189 [lp_0189_BSU_34560].
- H2O + Maltotetraose → D-Glucose + Maltotriose in the cytosol. Maltodextrin glucosidase (maltotetraose), encoded by lp_0189 [lp_0189_BSU_34560].
- H2O + Maltotriose → D-Glucose + Maltose in the cytosol. Maltodextrin glucosidase (maltotriose) (EC 3.2.1.20), encoded by lp_0189 [lp_0189_BSU_34560].
- H2O + Maltose → 2 D-Glucose in the cytosol. Alpha glucosidase (EC 3.2.1.20), encoded by lp_0189 [lp_0189_BSU_34560].
- Dextrin + 2 H2O → 2 D-Glucose in the cytosol. Maltodextrin glucosidase  dextrin, encoded by lp_0189 [lp_0189_BSU_34560].
- H+ [extracellular space] + L-Valine [extracellular space] → H+ [cytosol] + L-Valine [cytosol]. L valine reversible transport via proton symport, encoded by lp_3185 [lp_3185_BSU_26710].
- ATP + L-Serine + L-Valine → ADP + H+ + Phosphate + Ser Val in the cytosol. L amino acid ligase  Ser Val, encoded by lp_0493 [lp_0493_BSU_37710].
- ATP [cytosol] + H2O [cytosol] + L Methionine S oxide [extracellular space] → ADP [cytosol] + H+ [cytosol] + L Methionine S oxide [cytosol] + Phosphate [cytosol]. L methionine S oxide transport via ABC system, encoded by lp_3210 [lp_3210_BSU_29360] or (lp_2351 [lp_2351_BSU_32740] and lp_2352 [lp_2352_BSU_32750] and lp_2350 [lp_2350_BSU_32730]).
- Arbutin [extracellular space] + Phosphoenolpyruvate [cytosol] → Arbutin 6-phosphate [cytosol] + Pyruvate [cytosol]. Arbutin transport via PEPPyr PTS, encoded by lp_3513 [lp_3513_BSU_39270].
- ATP [cytosol] + Ferroxamine C25H46FeN6O8 [extracellular space] + H2O [cytosol] → ADP [cytosol] + Ferroxamine C25H46FeN6O8 [cytosol] + H+ [cytosol] + Phosphate [cytosol]. Ferroxamine transport via ABC system, encoded by lp_3104 [lp_3104_BSU_33290] and lp_3105 [lp_3105_BSU_33310] and lp_3106 [lp_3106_BSU_33300].
- DCMP + H2O + H+ → DUMP + Ammonium in the cytosol. DCMP deaminase (EC 3.5.4.12), encoded by lp_2130 [lp_2130_BSU_25580].
- DUMP + 5,10-Methylenetetrahydrofolate → 7,8-Dihydrofolate + DTMP in the cytosol. Thymidylate synthase (EC 2.1.1.45), encoded by lp_1870 [lp_1870_BSU_21820].
- ATP + DUMP → ADP + DUDP in the cytosol. Uridylate kinase (dUMP) (EC 2.7.4.13, 2.7.4.4, 2.7.4.9), encoded by lp_1883 [lp_1883_BSU_22890].
- ATP + DUDP ⇌ ADP + DUTP in the cytosol. Nucleoside-diphosphate kinase (ATP:dUDP) (EC 2.7.4.6), encoded by lp_0242 [lp_0242_BSU_22730].
- H+ [extracellular space] + L-Histidine [extracellular space] → H+ [cytosol] + L-Histidine [cytosol]. L histidine reversible transport via proton symport, encoded by lp_1297 [lp_1297_BSU_02400].
- ATP + L-Histidine + L-Serine → ADP + H+ + Phosphate + Ser His in the cytosol. L amino acid ligase  ser his, encoded by lp_0493 [lp_0493_BSU_37710].
- LL-2,6-Diaminoheptanedioate ⇌ Meso-2,6-Diaminoheptanedioate in the cytosol. Diaminopimelate epimerase (EC 5.1.1.7), encoded by lp_2185 [lp_2185_BSU_32170].
- Ala L glu L [extracellular space] + ATP [cytosol] + H2O [cytosol] → ADP [cytosol] + Ala L glu L [cytosol] + H+ [cytosol] + Phosphate [cytosol]. Dipeptide transport via ABC system  ala glu, encoded by lp_0201 [lp_0201_BSU_12960] and lp_1264 [lp_1264_BSU_12950] and lp_1263 [lp_1263_BSU_12940] and lp_1262 [lp_1262_BSU_12930].
- 4-Aminobutanal + H2O + NAD+ → 4-Aminobutanoate + 2 H+ + NADH in the cytosol. Aminobutyraldehyde dehydrogenase (EC 1.2.1.-, 1.2.1.19, 1.2.1.3), encoded by lp_0047 [lp_0047_BSU_39860].
- 4-Aminobutanoate + 2-Oxoglutarate ⇌ L-Glutamate + Succinic semialdehyde in the cytosol. 4-aminobutyrate transaminase (EC 2.6.1.19), encoded by lp_1721 [lp_1721_BSU_03900].
- ATP + L-Glutamate + TRNA (Glu) → AMP + L-Glutamyl-tRNA(Glu) + Diphosphate in the cytosol. Glutamyl-tRNA synthetase (EC 6.1.1.-, 6.1.1.17, 6.1.1.24), encoded by lp_0609 [lp_0609_BSU_00920].
- 2-Oxoglutarate + L-Tyrosine ⇌ 3-(4-Hydroxyphenyl)pyruvate + L-Glutamate in the cytosol. Tyrosine transaminase (EC 2.6.1.1, 2.6.1.5, 2.6.1.57, 2.6.1.9), encoded by lp_2551 [lp_2551_BSU_22620].
- 2-Oxoglutarate + L-Phenylalanine ⇌ L-Glutamate + Phenylpyruvate in the cytosol. Phenylalanine transaminase (EC 2.6.1.1, 2.6.1.42, 2.6.1.5, 2.6.1.57, 2.6.1.58, 2.6.1.9), encoded by lp_2551 [lp_2551_BSU_22620].
- L-Glutamate + 3-(Imidazol-4-yl)-2-oxopropyl phosphate ⇌ 2-Oxoglutarate + H+ + L-Histidinol phosphate in the cytosol. Histidinol phosphate transaminase (EC 2.6.1.9), encoded by lp_2551 [lp_2551_BSU_22620].
- H2O + NADP+ + Succinic semialdehyde → 2 H+ + NADPH + Succinate in the cytosol. Succinate-semialdehyde dehydrogenase (NADP) (EC 1.2.1.16, 1.2.1.79), encoded by lp_3092 [lp_3092_BSU_03910].
- ATP [cytosol] + H2O [cytosol] + Lactose [extracellular space] → ADP [cytosol] + H+ [cytosol] + Lactose [cytosol] + Phosphate [cytosol]. Lactose transport via ABC system (import), encoded by lp_1325 [lp_1325_BSU_06980] and lp_3642 [lp_3642_BSU_06970].
- ATP + H+ + Sulfate ⇌ Adenosine 5'-phosphosulfate + Diphosphate in the cytosol. Sulfate adenylyltransferase (EC 2.7.7.4), encoded by lp_1378 [lp_1378_BSU_15590].
- Adenosine 5'-phosphosulfate + ATP ⇌ ADP + H+ + 3'-Phosphoadenylyl sulfate in the cytosol. Adenylyl-sulfate kinase (EC 2.7.1.25), encoded by lp_1379 [lp_1379_BSU_15600].
- D-Glyceraldehyde + H2O + NAD+ → (R)-Glycerate + 2 H+ + NADH in the cytosol. D-Glyceraldehyde dehydrogenase (EC 1.2.1.3), encoded by lp_0047 [lp_0047_BSU_39860].
- ATP + (R)-Glycerate → 3-Phospho-D-glycerate + ADP + H+ in the cytosol. Glycerate kinase (EC 2.7.1.31), encoded by lp_3266 [lp_3266_BSU_40040].
- ATP [cytosol] + Choline sulfate [extracellular space] + H2O [cytosol] → ADP [cytosol] + Choline sulfate [cytosol] + H+ [cytosol] + Phosphate [cytosol]. Choline sulfate transport in via ABC system, encoded by lp_1608 [lp_1608_BSU_33820] and lp_1609 [lp_1609_BSU_33810] and lp_1610 [lp_1610_BSU_33800] and lp_1607 [lp_1607_BSU_33830].
- ATP [cytosol] + H2O [cytosol] + Proline betaine [extracellular space] → ADP [cytosol] + H+ [cytosol] + Phosphate [cytosol] + Proline betaine [cytosol]. Proline betaine transport in via ABC system (EC 3.6.3.32), encoded by lp_1608 [lp_1608_BSU_33820] and lp_1609 [lp_1609_BSU_33810] and lp_1610 [lp_1610_BSU_33800] and lp_1607 [lp_1607_BSU_33830].
- Ala His [extracellular space] + ATP [cytosol] + H2O [cytosol] → ADP [cytosol] + Ala His [cytosol] + H+ [cytosol] + Phosphate [cytosol]. Dipeptide transport via ABC system  ala his, encoded by lp_0201 [lp_0201_BSU_12960] and lp_1264 [lp_1264_BSU_12950] and lp_1263 [lp_1263_BSU_12940] and lp_1262 [lp_1262_BSU_12930].
- Ala Leu [extracellular space] + ATP [cytosol] + H2O [cytosol] → ADP [cytosol] + Ala Leu [cytosol] + H+ [cytosol] + Phosphate [cytosol]. Dipeptide transport via ABC system  ala leu, encoded by lp_0201 [lp_0201_BSU_12960] and lp_1264 [lp_1264_BSU_12950] and lp_1263 [lp_1263_BSU_12940] and lp_1262 [lp_1262_BSU_12930].
- ATP [cytosol] + Glycine betaine [extracellular space] + H2O [cytosol] → ADP [cytosol] + Glycine betaine [cytosol] + H+ [cytosol] + Phosphate [cytosol]. Glycine betaine transport via ABC system, encoded by lp_1608 [lp_1608_BSU_33820] and lp_1609 [lp_1609_BSU_33810] and lp_1610 [lp_1610_BSU_33800] and lp_1607 [lp_1607_BSU_33830].
- ATP [cytosol] + Gamma-butyrobetaine [extracellular space] + H2O [cytosol] → ADP [cytosol] + Gamma-butyrobetaine [cytosol] + H+ [cytosol] + Phosphate [cytosol]. Gamma butyrobetaine transport in via ABC system, encoded by lp_1608 [lp_1608_BSU_33820] and lp_1609 [lp_1609_BSU_33810] and lp_1610 [lp_1610_BSU_33800] and lp_1607 [lp_1607_BSU_33830].
- ATP [cytosol] + Copper [cytosol] + H2O [cytosol] → ADP [cytosol] + Copper [extracellular space] + H+ [cytosol] + Phosphate [cytosol]. Copper export via ATPase (EC 3.6.3.-, 3.6.3.4), encoded by lp_3055 [lp_3055_BSU_33500].
- ATP [cytosol] + Deoxyribose [extracellular space] + H2O [cytosol] → ADP [cytosol] + Deoxyribose [cytosol] + H+ [cytosol] + Phosphate [cytosol]. Deoxyribose transport via ABC system, encoded by lp_3659 [lp_3659_BSU_35930] and lp_2542 [lp_2542_BSU_35950] and lp_3661 [lp_3661_BSU_35960].
- FMN + H+ + NADPH → Flavin mononucleotide reduced + NADP+ in the cytosol. FMN reductase  NADPH dependent, encoded by lp_0829 [lp_0829_BSU_38110].
- Ala L asp L [extracellular space] + ATP [cytosol] + H2O [cytosol] → ADP [cytosol] + Ala L asp L [cytosol] + H+ [cytosol] + Phosphate [cytosol]. Dipeptide transport via ABC system  ala asp, encoded by lp_0201 [lp_0201_BSU_12960] and lp_1264 [lp_1264_BSU_12950] and lp_1263 [lp_1263_BSU_12940] and lp_1262 [lp_1262_BSU_12930].
- H2O + NAD+ + Pentanal → 2 H+ + NADH + Pentanoate in the cytosol. Aldehyde dehydrogenase  pentanal  NAD (EC 1.2.1.19, 1.2.1.24, 1.2.1.3), encoded by lp_0047 [lp_0047_BSU_39860].
- Butanal + H2O + NAD+ → Butyrate (n-C4:0) + 2 H+ + NADH in the cytosol. Aldehyde dehydrogenase (butanal, NAD), encoded by lp_0047 [lp_0047_BSU_39860].
- ATP [cytosol] + Choline [extracellular space] + H2O [cytosol] → ADP [cytosol] + Choline [cytosol] + H+ [cytosol] + Phosphate [cytosol]. Choline transport via ABC system, encoded by lp_1608 [lp_1608_BSU_33820] and lp_1609 [lp_1609_BSU_33810] and lp_1610 [lp_1610_BSU_33800] and lp_1607 [lp_1607_BSU_33830].
- H2O + NAD+ + Octanal → 2 H+ + NADH + Octanoate (n-C8:0) in the cytosol. Aldehyde dehydrogenase  octanal  NAD (EC 1.2.1.3), encoded by lp_0047 [lp_0047_BSU_39860].
- H2O + UDP-N-acetyl-D-glucosamine ⇌ N-Acetyl-D-mannosamine + H+ + UDP in the cytosol. UDP-N-acetyl-D-glucosamine 2-epimerase (Hydrolysis) (EC 3.2.1.183, 5.1.3.14, 5.1.3.7), encoded by lp_1173 [lp_1173_BSU_35660].
- H+ [extracellular space] + Myo-Inositol [extracellular space] → H+ [cytosol] + Myo-Inositol [cytosol]. Inositol transport in via proton symport, encoded by lp_3611 [lp_3611_BSU_06230] or lp_3596 [lp_3596_BSU_39710].
- Myo-Inositol + NAD+ → 2-Inosose + H+ + NADH in the cytosol. Inositol 2-dehydrogenase (EC 1.1.1.18), encoded by lp_3606 [lp_3606_BSU_39700].
- 2-Inosose + ATP → ADP + Dihydroxyacetone phosphate + 2 H+ + Malonate semialdehyde in the cytosol. Inositol catabolic reactions  lumped, encoded by lp_3607 [lp_3607_BSU_39720].
- Mercury charged 2 Hg [extracellular space] ⇌ Mercury charged 2 Hg [cytosol]. Mercury transport, encoded by lp_3442 [lp_3442_BSU_33510].
- H2O + NAD+ + Octadecanal → 2 H+ + NADH + Octadecanoate (n-C18:0) in the cytosol. Aldehyde dehydrogenase  octadecanal  NAD, encoded by lp_0047 [lp_0047_BSU_39860].
- H2O + NAD+ + Tetradecanal → 2 H+ + NADH + Tetradecanoate (n-C14:0) in the cytosol. Aldehyde dehydrogenase  tetradecanal  NAD, encoded by lp_0047 [lp_0047_BSU_39860].
- H2O + Heptadecanal + NAD+ → 2 H+ + Heptadecanoate C170 + NADH in the cytosol. Aldehyde dehydrogenase  heptadecanal  NAD, encoded by lp_0047 [lp_0047_BSU_39860].
- H2O + Hexadecanal + NAD+ → 2 H+ + Hexadecanoate (n-C16:0) + NADH in the cytosol. Aldehyde dehydrogenase  hexadecanal  NAD (EC 1.2.1.3, 1.2.1.48), encoded by lp_0047 [lp_0047_BSU_39860].
- H2O + NAD+ + Undecanal → 2 H+ + NADH + Undecanoate in the cytosol. Aldehyde dehydrogenase  undecanal  NAD (EC 1.2.1.19), encoded by lp_0047 [lp_0047_BSU_39860].
- Decanal + H2O + NAD+ → Decanoate (n-C10:0) + 2 H+ + NADH in the cytosol. Aldehyde dehydrogenase  decanal  NAD, encoded by lp_0047 [lp_0047_BSU_39860].
- H2O + NAD+ + Tridecanal → 2 H+ + NADH + Tridecanoate in the cytosol. Aldehyde dehydrogenase  tridecanal  NAD, encoded by lp_0047 [lp_0047_BSU_39860].
- Dodecanal + H2O + NAD+ → Dodecanoate (n-C12:0) + 2 H+ + NADH in the cytosol. Aldehyde dehydrogenase  dodecanal  NAD, encoded by lp_0047 [lp_0047_BSU_39860].
- Cadmium [cytosol] + H+ [extracellular space] + Potassium [extracellular space] → Cadmium [extracellular space] + H+ [cytosol] + Potassium [cytosol]. Cadminum transport out via antiport, encoded by lp_3288 [lp_3288_BSU_26650].
- H+ [extracellular space] + D-Sorbitol [extracellular space] → H+ [cytosol] + D-Sorbitol [cytosol]. D sorbitol transport in via proton symport, encoded by lp_0331 [lp_0331_BSU_06160].
- NAD+ + D-Sorbitol → D-Fructose + H+ + NADH in the cytosol. D sorbitol dehydrogenase  D fructose producing (EC 1.1.1.14, 1.1.1.15), encoded by lp_3545 [lp_3545_BSU_06150].
- L-Aspartate → Fumarate + Ammonium in the cytosol. L-aspartase (EC 4.3.1.1), encoded by lp_2830 [lp_2830_BSU_23570].
- Fumarate + H2O ⇌ L-Malate in the cytosol. Fumarase (EC 4.2.1.2), encoded by lp_1112 [lp_1112_BSU_33040].
- L-Malate + NADP+ → CO2 + NADPH + Pyruvate in the cytosol. Malic enzyme (NADP) (EC 1.1.1.40), encoded by lp_1105 [lp_1105_BSU_29220].
- L-Rhamnose ⇌ L-Rhamnulose in the cytosol. L-rhamnose isomerase (EC 5.3.1.14), encoded by lp_3593 [lp_3593_BSU_31180].
- ATP + L-Rhamnulose → ADP + H+ + L-Rhamnulose 1-phosphate in the cytosol. Rhamnulokinase (EC 2.7.1.5), encoded by lp_3595 [lp_3595_BSU_31200].
- ATP [cytosol] + Ectoine [extracellular space] + H2O [cytosol] → ADP [cytosol] + Ectoine [cytosol] + H+ [cytosol] + Phosphate [cytosol]. Ecotine transport in via ABC system, encoded by lp_1608 [lp_1608_BSU_33820] and lp_1609 [lp_1609_BSU_33810] and lp_1610 [lp_1610_BSU_33800] and lp_1607 [lp_1607_BSU_33830].
- R Acetoin [cytosol] + ATP [cytosol] + H2O [cytosol] → R Acetoin [extracellular space] + ADP [cytosol] + H+ [cytosol] + Phosphate [cytosol]. Acetoin efflux  via ABC system, encoded by lp_1958 [lp_1958_BSU_30450] and lp_2739 [lp_2739_BSU_30420].
- R Acetoin [extracellular space] + ATP [cytosol] + H2O [cytosol] → R Acetoin [cytosol] + ADP [cytosol] + H+ [cytosol] + Phosphate [cytosol]. Acetoin transport via ABC system, encoded by lp_1958 [lp_1958_BSU_30450] and lp_2739 [lp_2739_BSU_30420].
- ATP [cytosol] + H2O [cytosol] + D-Ribose [cytosol] → ADP [cytosol] + H+ [cytosol] + Phosphate [cytosol] + D-Ribose [extracellular space]. D ribose transport out via ABC system, encoded by lp_3659 [lp_3659_BSU_35930] and lp_2542 [lp_2542_BSU_35950] and lp_3661 [lp_3661_BSU_35960].
- ATP [cytosol] + H2O [cytosol] + D-Ribose [extracellular space] → ADP [cytosol] + H+ [cytosol] + Phosphate [cytosol] + D-Ribose [cytosol]. D-ribose transport via ABC system (EC 3.6.3.17), encoded by lp_3659 [lp_3659_BSU_35930] and lp_2542 [lp_2542_BSU_35950] and lp_3661 [lp_3661_BSU_35960].